2024217.0 (lanl/friendlyNets), a genome-scale metabolic model of Prevotella sp. P5-50: subsystems with one or two reactions
The model file names no subsystems; reactions are grouped by the subsystem or pathway that their identifiers have in BiGG, VMH, KEGG or MetaCyc, so a group may be only a fragment of its pathway.

- S-Ribosylhomocysteine -> Homocysteine + 4-5-dihydroxy-2-3-pentanedione in the cytosol. S-ribosylhomocysteine lyase (EC 4.4.1.21), encoded by WP_094390171.1.
Subsystem: S-adenosyl-L-methionine cycle I

- D-Arabinose5-phosphate <-> D-Ribulose5-phosphate in the cytosol. D-arabinose-5-phosphate aldose-ketose-isomerase (EC 5.3.1.13), encoded by WP_094436358.1.
Subsystem: superpathway of (Kdo)2-lipid A biosynthesis

- ATP + Acetate <-> Acetylphosphate + ADP in the cytosol. ATP:acetate phosphotransferase (EC 2.7.2.1, 2.7.2.15), encoded by WP_094391766.1.
- Phosphate + Acetyl-CoA <-> CoA + Acetylphosphate in the cytosol. acetyl-CoA:phosphate acetyltransferase (EC 2.3.1.8), encoded by WP_094435478.1.
Subsystem: Taurine and hypotaurine metabolism

- 2-Deoxy-D-gluconate + NAD <-> 3-Dehydro-2-deoxy-D-gluconate + NADH + H+ in the cytosol. 2-deoxy-D-gluconate 3-dehydrogenase (EC 1.1.1.125), encoded by WP_094389855.1.
Subsystem: 2-deoxy-D-glucose 6-phosphate degradation

- Spermidine + Acetyl-CoA -> N1-Acetylspermidine + CoA + H+ in the cytosol. Spermidine acetyltransferase (EC 2.3.1.57), encoded by WP_094390760.1.
Subsystem: spermine and spermidine degradation I

- Inositol 1-phosphate + H2O -> L-Inositol + Phosphate in the cytosol. 1D-myo-Inositol 1-phosphate phosphohydrolase (EC 3.1.3.25), encoded by WP_094434834.1.
- Inositol 4-phosphate + H2O -> Phosphate + L-Inositol in the cytosol. 1D-myo-Inositol 4-phosphate phosphohydrolase (EC 3.1.3.25), encoded by WP_094434834.1.
Subsystem: Inositol phosphate metabolism

- L-Aspartate4-semialdehyde + Pyruvate -> Dihydrodipicolinate + 2 H2O + H+ in the cytosol. L-Aspartate-4-semialdehyde hydro-lyase (adding pyruvate and cyclizing) (EC 4.2.1.52), encoded by WP_094436776.1.
Subsystem: L-lysine biosynthesis I

- Sedoheptulose 1,7-bisphosphate <-> D-Erythrose4-phosphate + Glycerone-phosphate in the cytosol. Sedoheptulose 1,7-bisphosphate D-glyceraldehyde-3-phosphate-lyase (EC 4.1.2.-, 4.1.2.13), encoded by WP_094391190.1.
- D-fructose-6-phosphate + Glyceraldehyde3-phosphate <-> D-Xylulose5-phosphate + D-Erythrose4-phosphate in the cytosol. D-Fructose 6-phosphate:D-glyceraldehyde-3-phosphate glycolaldehyde transferase (EC 2.2.1.1), encoded by WP_094434667.1 or WP_094435102.1 or WP_094434665.1.
Subsystem: Carbon fixation in photosynthetic organisms

- Lipoate + ATP -> Lipoyl-AMP + PPi in the cytosol. ATP:lipoate adenylyltransferase (EC 2.7.7.63), encoded by WP_094434291.1.
- (R)-Lipoic acid + ATP -> PPi + Lipoyl-AMP in the cytosol. ATP:lipoate adenylyltransferase (EC 2.7.7.63), encoded by WP_094434291.1.
Subsystem: Lipoic acid metabolism

- Isopentenyldiphosphate + Farnesyldiphosphate -> trans,trans,cis-Geranylgeranyl diphosphate + PPi + H+ in the cytosol. Farnesyl diphosphate:Isopentenyl diphosphate farnesyl cistransferase (EC 2.5.1.-), encoded by WP_094389882.1.
Subsystem: rubber biosynthesis

- Butanal + NADH + H+ <-> n-Butanol + NAD in the cytosol. rxn02527 (EC 1.1.1.-), encoded by WP_094389678.1 or WP_094436782.1.
- ATP + CoA + Acetoacetate -> Acetoacetyl-CoA + PPi + AMP + H+ in the cytosol. Acetoacetate:CoA ligase (AMP-forming) (EC 6.2.1.16), encoded by WP_094389919.1 or WP_094391756.1 or WP_094436192.1.
Subsystem: Butanoate metabolism

- ADP [cytosol] + Phosphate [cytosol] + 4 H+ [extracellular space] <-> H2O [cytosol] + ATP [cytosol] + 3 H+ [cytosol]. F(1)-ATPase (EC 3.6.3.14, 7.1.2.2), encoded by WP_094389933.1 or (WP_094389925.1 and WP_094389920.1 and WP_094389927.1 and WP_094389921.1 and WP_094389926.1) or WP_094389924.1 or WP_094389923.1.
Subsystem: ATP biosynthesis

- Acetoacetate + H+ + Fumarate <-> Fumarylacetoacetate + H2O in the cytosol. 4-fumarylacetoacetate fumarylhydrolase (EC 3.7.1.2), encoded by WP_094435235.1.
Subsystem: Tyrosine metabolism

- L-Alanine <-> D-Alanine in the cytosol. alanine racemase (EC 5.1.1.1), encoded by WP_094436552.1.
- ATP + 2 D-Alanine -> ADP + Phosphate + H+ + Ala-Ala in the cytosol. D-AlanineD-Alanine ligase (ADP-forming) (EC 6.3.2.4), encoded by WP_094435498.1.
Subsystem: D-Alanine metabolism

- NADH + H+ + Ubiquinone-8 -> NAD + Ubiquinol-8 in the cytosol. dihydronicotinamide adenine dinucleotide-coenzyme Q reductase (EC 1.6.5.2, 1.6.5.3, 1.6.5.9), encoded by WP_094390051.1.
- Succinate + Ubiquinone-8 <-> Fumarate + Ubiquinol-8 in the cytosol. fumarate reductase complex (i.e. FRD, involved in anaerobic respiration, repressed in aerobic respiration) (EC 1.3.5.1, 1.3.99.1), encoded by WP_094391560.1 or WP_094391558.1 or WP_094391559.1.
Subsystem: aerobic respiration I (cytochrome c)

- 3-phosphoadenylylsulfate + trdrd -> Adenosine 3-5-bisphosphate + H+ + Sulfite + trdox in the cytosol. adenosine 3',5'-bisphosphate,sulfite:oxidized-thioredoxin oxidoreductase (3'-phosphoadenosine-5'-phosphosulfate -forming) (EC 1.8.4.8), encoded by WP_094391263.1 or WP_094434519.1 or WP_094390050.1 or WP_094389607.1.
Subsystem: Sulfur metabolism

- ATP + Glycerol -> ADP + H+ + Glycerol-3-phosphate in the cytosol. ATP:glycerol 3-phosphotransferase (EC 2.7.1.30), encoded by WP_094434669.1.
Subsystem: Glycerolipid metabolism

- 4-Carboxymuconolactone + H+ -> 3-oxoadipate-enol-lactone + CO2 in the cytosol. 4-Carboxymuconolactone carboxy-lyase (EC 4.1.1.44), encoded by WP_094434509.1.
Subsystem: Benzoate degradation

- L-Aspartate + H+ -> beta-Alanine + CO2 in the cytosol. L-aspartate 1-carboxy-lyase (beta-alanine-forming) (EC 4.1.1.11, 4.1.1.15), encoded by WP_094389969.1.
- Pantoate + ATP + beta-Alanine -> PPi + AMP + 2 H+ + PAN in the cytosol. (R)-Pantoate:beta-alanine ligase (AMP-forming) (EC 6.3.2.1), encoded by WP_094389970.1.
Subsystem: beta-Alanine metabolism

- ocdca + ATP + CoA -> PPi + AMP + H+ + strcoa in the cytosol. acyl-coenzyme A ligase (EC 6.2.1.3), encoded by WP_094389919.1 or WP_094391756.1 or WP_094436192.1.
- Myristic acid + ATP + CoA -> PPi + AMP + H+ + Myristoyl-CoA in the cytosol. acyl-coenzyme A ligase (EC 6.2.1.3), encoded by WP_094389919.1 or WP_094391756.1 or WP_094436192.1.
Subsystem: long-chain fatty acid activation

- 4-Nitrophenyl phosphate + H2O -> PNP + Phosphate in the cytosol. 4-Nitrophenyl phosphate phosphohydrolase (EC 3.1.3.1, 3.1.3.2, 3.1.3.41), encoded by WP_094436756.1 or WP_094435774.1.
Subsystem: Aminobenzoate degradation

- ATP + Decanoate + ACP -> PPi + AMP + H+ + Decanoyl-ACP in the cytosol. acyl-[acyl-carrier-protein] synthetase  (n-C10:0) (EC 6.2.1.20), encoded by WP_094390976.1.
Subsystem: 9-decynoate biosynthesis

- ATP + Sedoheptulose7-phosphate -> ADP + H+ + Sedoheptulose 1,7-bisphosphate in the cytosol. ATP:Sedoheptulose 7-phosphate 1-phosphotransferase (EC 2.7.1.11), encoded by WP_094391049.1.
Subsystem: sedoheptulose bisphosphate bypass

- ATP + Formate + GAR -> ADP + Phosphate + H+ + N-Formyl-GAR in the cytosol. glycinamide ribonucleotide transformylase (EC 2.1.2.-), encoded by WP_094389456.1.
Subsystem: superpathway of purine nucleotides de novo biosynthesis II

- 2-Oxoglutarate + L-Phenylalanine <-> L-Glutamate + Phenylpyruvate in the cytosol. L-Phenylalanine:2-oxoglutarate aminotransferase (EC 2.6.1.1, 2.6.1.5, 2.6.1.57), encoded by WP_094436303.1 or WP_094389602.1 or WP_094435207.1 or WP_094436303.1 or WP_094391234.1 or WP_094435346.1.
Subsystem: Phenylalanine metabolism

- L-Serine + H+ + Palmitoyl-CoA -> 3-Dehydrosphinganine + CoA + CO2 in the cytosol. Palmitoyl-CoA:L-serine C-palmitoyltransferase (decarboxylating) (EC 2.3.1.50), encoded by WP_094391663.1.
Subsystem: Sphingolipid metabolism

- (2R,5Z)-4-methyl-5-[2-(phosphonatooxy)ethylidene]-2,5-dihydro-1,3-thiazole-2-carboxylate + 2 H+ + 4-Amino-2-methyl-5-diphosphomethylpyrimidine -> CO2 + PPi + Thiamine phosphate in the cytosol. thiamin phosphate synthase (EC 2.5.1.3), encoded by WP_094433967.1 or WP_094390023.1.
Subsystem: thiamine diphosphate biosynthesis I (E. coli)

- NAD + CoA + Pyruvate -> NADH + CO2 + Acetyl-CoA in the cytosol. pyruvate:NAD+ 2-oxidoreductase (CoA-acetylating) (EC 1.2.1.-, 1.2.1.M10, 1.2.4.1), encoded by WP_094434287.1.
Subsystem: pyruvate fermentation to acetate and lactate I

- Oxidized-flavodoxins + H2O + 1-Hydroxy-2-methyl-2-butenyl 4-diphosphate <-> Reduced-flavodoxins + 2 H+ + 2-C-methyl-D-erythritol2-4-cyclodiphosphate in the cytosol. rxn43581_c0 (EC 1.17.7.3), encoded by WP_094434957.1.
Subsystem: methylerythritol phosphate pathway I

- UDP-2-acetamido-2,6-dideoxy-beta-L-talose <-> UDP-2-acetamido-2,6-dideoxy-L-galactose(2-) in the cytosol. UDP-2-acetamido-2,6-dideoxy-beta-L-talose 2-epimerase (EC 5.1.3.28), encoded by WP_094434617.1.
Subsystem: UDP-N-acetyl-beta-L-fucosamine biosynthesis

- Phosphate + Maltotetraose -> Glucose-1-phosphate + Amylotriose in the cytosol. maltodextrin phosphorylase (EC 2.4.1.1), encoded by WP_094436100.1.
Subsystem: glycogen degradation I

- 2-Oxo-6-aminocaproate -> delta1-Piperideine-2-carboxylate + H2O + H+ in the cytosol. 6-Amino-2-oxohexanoate cyclation, no gene assigned.
Subsystem: Lysine degradation

- 2-Amino-3-carboxymuconate semialdehyde -> H2O + Quinolinate in the cytosol. rxn02989, no gene assigned.
Subsystem: Tryptophan metabolism

- H2O2 + 2-Oxo-6-aminocaproate -> 5-Aminopentanoate + H2O + CO2 in the cytosol. RXN-8243, no gene assigned.
Subsystem: L-lysine degradation VII

- kdo2-lipid a + ADP-L-glycero-D-manno-heptose + 3 H+ -> heptosyl-kdo2-lipidA + ADP in the cytosol. heptosyltransferase I (LPS core synthesis) (EC 2.4.-.-), no gene assigned.
- ADP-L-glycero-D-manno-heptose + heptosyl-kdo2-lipidA -> ADP + heptosyl-heptosyl-kdo2-lipidA in the cytosol. heptosyltransferase II (LPS core synthesis) (EC 2.-.-.-), no gene assigned.
Subsystem: Lipid A-core biosynthesis (E. coli K-12)

- L-Glutamine + ribose-5-phosphate + Glyceraldehyde3-phosphate -> 3 H2O + Phosphate + Pyridoxal phosphate + L-Glutamate + H+ in the cytosol. pyridoxal 5'-phosphate synthase (glutamine hydrolyzing) (EC 4.3.3.6), no gene assigned.
Subsystem: pyridoxal 5'-phosphate biosynthesis II

- Phosphate + Oxaloacetate -> Phosphoenolpyruvate + H2CO3 in the cytosol. phosphate:oxaloacetate carboxy-lyase (phosphorylating) (EC 4.1.1.31), no gene assigned.
Subsystem: mixed acid fermentation

- L-Cysteine -> H+ + H2S + Dehydroalanine in the cytosol. rxn47875_c0, no gene assigned.
Subsystem: L-cysteine degradation II